Galactose metabolism in Gardnerella vaginalis
Subsystem of 2702.434 (emmamglass/bacterialvaginosis_interactions), a genome-scale metabolic model of Gardnerella vaginalis. It holds 7 reactions and 18 genes.
The model file names no subsystems; reactions are grouped by the subsystem or pathway that their identifiers have in BiGG, VMH, KEGG or MetaCyc, so a group may be only a fragment of its pathway.
The model names genes by KEGG entries, such as gvg:HMPREF0421_21182. These are probably homologs, not this organism's own genes.

reaction | equation | compartment | EC | gene rule | PMID
rxn34770_c: ATP:D-galactose 1-phosphotransferase | Galactose + ATP <-> D-Galactose 1-phosphate + ADP + H+ | cytosol | 2.7.1.6 | gvg:HMPREF0421_21182 | -
rxn00701_c: UDPglucose:alpha-D-galactose-1-phosphate uridylyltransferase | UDP-glucose + D-Galactose 1-phosphate <-> UDP-galactose + Glucose-1-phosphate | cytosol | 2.7.7.12 | gvg:HMPREF0421_21183 or gvg:HMPREF0421_21097 | -
rxn00358_c: UDP-D-galactopyranose furanomutase | UDP-galactose <-> UDP-D-galacto-1,4-furanose | cytosol | 5.4.99.9 | gvg:HMPREF0421_20414 or lacy:A4V08_23345 | -
rxn38829_c: 4-epimerase | UDP-glucose <-> UDP-galactose | cytosol | 5.1.3.2 | con:TQ29_09885 or gvg:HMPREF0421_21174 | -
rxn15459_c: Protein-N(pai)-phosphohistidine:sugar N(pai)-phosphotransferase | beta-Lactose + Protein N-pros-phosphohistidine <-> Lactose-6-phosphate + Protein histidine | cytosol | 2.7.1.69 | erm:EYR00_14535 | -
rxn35560_c: Lactose galactohydrolase | H2O + beta-Lactose <-> beta D-Galactose + ALPHA-D-GLUCOSE | cytosol | 3.2.1.108 | lrs:PX52LOC_03356 or gvg:HMPREF0421_21247 or tit:Thit_0052 or alus:STSP2_02529 or gvg:HMPREF0421_21246 or gvh:HMPREF9231_1385 | -
rxn33488_c: Sucrose Alpha-Glucohydrolase | Sucrose + H2O <-> D-Fructose + ALPHA-D-GLUCOSE | cytosol | 3.2.1.10, 3.2.1.20, 3.2.1.26 | ane:AN27039_2097 or gvg:HMPREF0421_20204 or gwc:GWCH70_0704 or bfr:BF1397 | -

Genes: gvg:HMPREF0421_20414, lacy:A4V08_23345, gvg:HMPREF0421_21182, erm:EYR00_14535, lrs:PX52LOC_03356, gvg:HMPREF0421_21247, tit:Thit_0052, alus:STSP2_02529, gvg:HMPREF0421_21246, gvh:HMPREF9231_1385, con:TQ29_09885, gvg:HMPREF0421_21174, ane:AN27039_2097, gvg:HMPREF0421_20204, gwc:GWCH70_0704, bfr:BF1397, gvg:HMPREF0421_21183, gvg:HMPREF0421_21097